Nostoc-punctiforme (paromita98/RECONSTRUCTION-OF-GENOME-SCALE-METABOLIC-MODEL): 4-amino-2-methyl-5-diphosphomethylpyrimidine biosynthesis II
Organism: Nostoc punctiforme
10 reactions and 3 genes.

1. Pyridoxine:NADP+ 4-oxidoreductase, EC 1.1.1.65
   NADP + Pyridoxol <=> H+ + NADPH + Pyridoxal  (cytosol)

2. ATP:pyridoxal 5'-phosphotransferase, EC 2.7.1.35
   ATP + Pyridoxal => H+ + ADP + Pyridoxal phosphate  (cytosol)

3. pyridoxine 5'-phosphate oxidase (anaerboic, EC 1.4.3.5
   NAD + Pyridoxine phosphate <=> H+ + NADH + Pyridoxal phosphate  (cytosol)
   Genes: NC_010628_1_7762739_7763371

4. Pyridoxamine:oxygen oxidoreductase (deaminating), EC 1.4.3.5
   H2O + O2 + PM => H2O2 + NH3 + Pyridoxal  (cytosol)
   Genes: NC_010628_1_7762739_7763371

5. Pyridoxine:oxygen oxidoreductase (deaminating), EC 1.1.3.12
   O2 + Pyridoxol => H2O2 + Pyridoxal  (cytosol)
   Genes: NC_010628_1_2493569_2492046 or NC_010628_1_6292735_6291233 or NC_010628_1_7762739_7763371

6. ATP:pyridoxine 5'-phosphotransferase, EC 2.7.1.35
   ATP + Pyridoxol => H+ + ADP + Pyridoxine phosphate  (cytosol)

7. Pyridoxine 5-phosphate:oxygen oxidoreductase (deaminating), EC 1.4.3.5
   O2 + Pyridoxine phosphate => H2O2 + Pyridoxal phosphate  (cytosol)
   Genes: NC_010628_1_7762739_7763371

8. ATP:pyridoxal 5'-phosphotransferase, EC 2.7.1.35
   ATP + PM => H+ + ADP + Pyridoxamine phosphate  (cytosol)

9. Pyridoxamine-5'-phosphate:oxygen oxidoreductase (deaminating), EC 1.4.3.5
   H2O + O2 + Pyridoxamine phosphate => H2O2 + NH3 + Pyridoxal phosphate  (cytosol)
   Genes: NC_010628_1_7762739_7763371

10. ATP:4-amino-2-methyl-5-phosphomethylpyrimidine phosphotransferase, EC 2.7.4.7
   H+ + ATP + 4-Amino-5-phosphomethyl-2-methylpyrimidine <=> ADP + 4-Amino-2-methyl-5-diphosphomethylpyrimidine  (cytosol)

Genes: NC_010628_1_7762739_7763371, NC_010628_1_2493569_2492046, NC_010628_1_6292735_6291233